One subsystem of iBT721_standlized (Lactobacillus_reuteri_MM41A_GEM), a genome-scale metabolic model of Lactiplantibacillus plantarum WCFS1: 6 reactions and 8 genes.
The model file names no subsystems; reactions are grouped by the subsystem or pathway that their identifiers have in BiGG, VMH, KEGG or MetaCyc, so a group may be only a fragment of its pathway.

1. phosphoglycerate dehydrogenase, EC 1.1.1.95
   3-Phospho-D-glycerate + Nicotinamide adenine dinucleotide => 3-Phosphohydroxypyruvate + proton + Nicotinamide adenine dinucleotide - reduced  (cytosol)
   Genes: lp_0203 or lp_0785 or lp_2790

2. phosphoserine transaminase, EC 2.6.1.52
   3-Phosphohydroxypyruvate + L-Glutamate => 2-Oxoglutarate + O-Phospho-L-serine  (cytosol)
   Genes: lp_0204

3. phosphoserine phosphatase L serine, EC 3.1.3.3
   H2O + O-Phospho-L-serine => hydrogenphosphate + L-Serine  (cytosol)

4. glycine hydroxymethyltransferase, reversible, EC 2.1.2.1
   L-Serine + 5,6,7,8-Tetrahydrofolate <=> Glycine + H2O + 5,10-Methylenetetrahydrofolate  (cytosol)
   Genes: lp_2375

5. L serine deaminase, EC 4.3.1.15, 4.3.1.17, 4.3.1.19
   L-Serine => Ammonium + pyruvate  (cytosol)
   Genes: lp_0505 and lp_0506

6. D serine deaminase, EC 4.3.1.18
   D-Serine => Ammonium + pyruvate  (cytosol)
   Genes: lp_2776

Subsystem: Glycine and Serine Metabolism